beta-Alanine metabolism in Aeromonas veronii (metagenomic species pangenome msp_0368c)
Subsystem of Gut microbiome atlas model msp_0368c, a genome-scale metabolic model of Aeromonas veronii (metagenomic species pangenome msp_0368c). It holds 8 reactions.
The model file names no subsystems; reactions are grouped by the subsystem or pathway that their identifiers have in BiGG, VMH, KEGG or MetaCyc, so a group may be only a fragment of its pathway.

1. L-Aspartate 1-carboxy-lyase (rxn00346), EC 4.1.1.11, 4.1.1.15
   L-Aspartate + H+ → CO2 + beta-Alanine  (cytosol)

2. L-Alanine:3-oxopropanoate aminotransferase (rxn00656), EC 2.6.1.18
   L-Alanine + 3-Oxopropanoate ⇌ Pyruvate + beta-Alanine  (cytosol)

3. 3-Aminopropanoate:2-oxoglutarate aminotransferase (rxn00657), EC 2.6.1.19, 2.6.1.55
   2-Oxoglutarate + beta-Alanine ⇌ L-Glutamate + 3-Oxopropanoate  (cytosol)

4. 3-Oxopropanoate:NAD+ oxidoreductase (decarboxylating, (rxn00501), EC 1.2.1.18, 1.2.1.27
   NAD + CoA + 3-Oxopropanoate → NADH + CO2 + Acetyl-CoA  (cytosol)

5. 3-Oxopropanoate:NADP+ oxidoreductase (decarboxylating, (rxn00502), EC 1.2.1.18
   NADP + CoA + 3-Oxopropanoate → NADPH + CO2 + Acetyl-CoA  (cytosol)

6. (R)-Pantoate:beta-alanine ligase (AMP-forming) (rxn01791), EC 6.3.2.1
   ATP + beta-Alanine + Pantoate → PPi + AMP + PAN  (cytosol)

7. 3-Hydroxypropionyl-CoA hydro-lyase (rxn02181), EC 4.2.1.17
   3-Hydroxypropanoyl-CoA ⇌ H2O + Acrylyl-CoA  (cytosol)

8. rxn02261, EC 3.1.2.4
   H2O + 3-Hydroxypropanoyl-CoA → CoA + H+ + Hydracrylic acid  (cytosol)